Gut microbiome atlas model msp_0123: Nitrotoluene degradation
Organism: Prevotella sp. CAG:520 (metagenomic species pangenome msp_0123)
3 reactions.
The model file names no subsystems; reactions are grouped by the subsystem or pathway that their identifiers have in BiGG, VMH, KEGG or MetaCyc, so a group may be only a fragment of its pathway.

- 2 NADPH + 2 H+ + Trinitrotoluene => H2O + 2 NADP + 4-Hydroxylamino-2,6-dinitrotoluene in the cytosol. rxn07804 (EC 1.-.-.-), no gene assigned.
- 2 NADH + 2 H+ + Trinitrotoluene => H2O + 2 NAD + 4-Hydroxylamino-2,6-dinitrotoluene in the cytosol. rxn07807 (EC 1.-.-.-), no gene assigned.
- 2 NADH + 2 H+ + Trinitrotoluene <=> H2O + 2 NAD + 2-Hydroxylamino-4,6-dinitrotoluene in the cytosol. rxn07832 (EC 1.-.-.-), no gene assigned.